Pathway: Valine, leucine and isoleucine degradation - Enterobacter ludwigii EN-119
KEGG pathway elg00280
Organism: Enterobacter ludwigii EN-119 (Prokaryotes > Bacteria > Enterobacteria > Enterobacter)
Projected from a reference pathway through KEGG orthologs, so not all of it need apply to this organism.
Class: Metabolism > Amino acid metabolism

[Reactions]
  L-Leucine <=> 4-Methyl-2-oxopentanoate. L-Leucine + 2-Oxoglutarate <=> 4-Methyl-2-oxopentanoate + L-Glutamate (R01090, EC 2.6.1.42). Catalysed by branched-chain amino acid aminotransferase: BH714_22975.
  Enzyme N6-(dihydrolipoyl)lysine => Enzyme N6-(lipoyl)lysine. Enzyme N6-(dihydrolipoyl)lysine + NAD+ <=> Enzyme N6-(lipoyl)lysine + NADH + H+ (R07618, EC 1.8.1.4). Catalysed by dihydrolipoyl dehydrogenase: BH714_18505.
  2-Methylbut-2-enoyl-CoA => (2S,3S)-3-Hydroxy-2-methylbutanoyl-CoA. (2S,3S)-3-Hydroxy-2-methylbutanoyl-CoA <=> 2-Methylbut-2-enoyl-CoA + H2O (R04204, EC 4.2.1.17). Catalysed by enoyl-CoA hydratase: BH714_06545; 3-hydroxyacyl-CoA dehydrogenase / enoyl-CoA hydratase / 3-hydroxybutyryl-CoA epimerase: BH714_12100; 3-hydroxyacyl-CoA dehydrogenase / enoyl-CoA hydratase / 3-hydroxybutyryl-CoA epimerase / enoyl-CoA isomerase: BH714_23300.
  (2S,3S)-3-Hydroxy-2-methylbutanoyl-CoA <=> 2-Methylacetoacetyl-CoA. (2S,3S)-3-Hydroxy-2-methylbutanoyl-CoA + NAD+ <=> 2-Methylacetoacetyl-CoA + NADH + H+ (R04203, EC 1.1.1.35). Catalysed by 3-hydroxyacyl-CoA dehydrogenase / enoyl-CoA hydratase / 3-hydroxybutyryl-CoA epimerase: BH714_12100; 3-hydroxyacyl-CoA dehydrogenase / enoyl-CoA hydratase / 3-hydroxybutyryl-CoA epimerase / enoyl-CoA isomerase: BH714_23300.
  2-Methylacetoacetyl-CoA => Propanoyl-CoA + Acetyl-CoA. Propanoyl-CoA + Acetyl-CoA <=> CoA + 2-Methylacetoacetyl-CoA (R00927, EC 2.3.1.16). Catalysed by acetyl-CoA acyltransferase: fadI (BH714_12105), fadA (BH714_23295).
  Acetyl-CoA <=> Acetoacetyl-CoA. 2 Acetyl-CoA <=> CoA + Acetoacetyl-CoA (R00238, EC 2.3.1.16, 2.3.1.9). Catalysed by acetyl-CoA C-acetyltransferase: BH714_05455, BH714_21480; acetyl-CoA acyltransferase: fadI, fadA.
  2-Methylprop-2-enoyl-CoA => (S)-3-Hydroxyisobutyryl-CoA. 2-Methylprop-2-enoyl-CoA + H2O <=> (S)-3-Hydroxyisobutyryl-CoA (R04224, EC 4.2.1.17). Catalysed by enoyl-CoA hydratase: BH714_06545; 3-hydroxyacyl-CoA dehydrogenase / enoyl-CoA hydratase / 3-hydroxybutyryl-CoA epimerase: BH714_12100; 3-hydroxyacyl-CoA dehydrogenase / enoyl-CoA hydratase / 3-hydroxybutyryl-CoA epimerase / enoyl-CoA isomerase: BH714_23300.
  (S)-Methylmalonate semialdehyde => Methylmalonate. (S)-Methylmalonate semialdehyde + NAD+ + H2O <=> Methylmalonate + NADH + H+ (R03869, EC 1.2.1.3). Catalysed by aldehyde dehydrogenase (NAD+): BH714_17530.
  3-Methylcrotonyl-CoA <=> 3-Hydroxyisovaleryl-CoA. 3-Hydroxyisovaleryl-CoA <=> 3-Methylcrotonyl-CoA + H2O (R04137, EC 4.2.1.17). Catalysed by enoyl-CoA hydratase: BH714_06545; 3-hydroxyacyl-CoA dehydrogenase / enoyl-CoA hydratase / 3-hydroxybutyryl-CoA epimerase: BH714_12100; 3-hydroxyacyl-CoA dehydrogenase / enoyl-CoA hydratase / 3-hydroxybutyryl-CoA epimerase / enoyl-CoA isomerase: BH714_23300.
  Acetoacetate <=> Acetoacetyl-CoA. Succinyl-CoA + Acetoacetate <=> Succinate + Acetoacetyl-CoA (R00410, EC 2.8.3.5). Catalysed by 3-oxoacid CoA-transferase subunit A: BH714_05465; 3-oxoacid CoA-transferase subunit B: BH714_05460.
  L-Valine <=> 3-Methyl-2-oxobutanoic acid. L-Valine + 2-Oxoglutarate <=> 3-Methyl-2-oxobutanoic acid + L-Glutamate (R01214, EC 2.6.1.42). Catalysed by branched-chain amino acid aminotransferase: BH714_22975.
  2-Methyl-3-oxopropanoate => Propanoyl-CoA. 2-Methyl-3-oxopropanoate + CoA + NAD+ <=> Propanoyl-CoA + CO2 + NADH + H+ (R00922, EC 1.2.1.27). Catalysed by malonate-semialdehyde dehydrogenase (acetylating) / methylmalonate-semialdehyde dehydrogenase: BH714_12745.
  L-Isoleucine <=> (S)-3-Methyl-2-oxopentanoic acid. L-Isoleucine + 2-Oxoglutarate <=> (S)-3-Methyl-2-oxopentanoic acid + L-Glutamate (R02199, EC 2.6.1.42). Catalysed by branched-chain amino acid aminotransferase: BH714_22975.
